Organism: Oxalobacter formigenes HOxBLS
Category: Metabolic
Propagated by homology from PW002072

Summary:
Adenosine is first incorporated into the cytosol through either a nupG or a nupC transporter. Once in the cytosol, adenosine is degraded into adenine by reacting with a water and a adenosine nucleosidase, releasing a D-ribofuranose and a adenine. The adenine then reacts with a PRPP through a adenine phosphoribosyltransferase resulting in the release of a pyrophosphate and an AMP . The AMP in turn reacts with a water molecule through a AMP nucleosidase resulting in the release of a D-ribofuranose 5-phosphate and a adenine.

Pathway: Adenine and Adenosine Salvage III (PW548889)